EMBL GEMs Vibrio genomosp F10 str ZF 129: Membrane Lipid Metabolism
Organism: Vibrio genomosp F10 str ZF 129
55 reactions and 28 genes.
The model file names no subsystems; reactions are grouped by the subsystem or pathway that their identifiers have in BiGG, VMH, KEGG or MetaCyc, so a group may be only a fragment of its pathway.

reaction | equation | compartment | EC | gene rule | PMID
Acyl-CoA dehydrogenase (butanoyl-CoA) | Butanoyl-CoA + FAD ⇌ Crotonoyl-CoA + FADH2 | cytosol | 1.3.99.3 | WP_017038743.1 or WP_017041154.1 | -
3-hydroxyacyl-CoA dehydratase (3-hydroxybutanoyl-CoA) | (S)-3-Hydroxybutanoyl-CoA ⇌ Crotonoyl-CoA + H2O | cytosol | 4.2.1.55 | WP_017040192.1 or WP_017040421.1 | -
Acyl-CoA dehydrogenase (hexanoyl-CoA) | FAD + Hexanoyl-CoA (n-C6:0CoA) ⇌ FADH2 + Trans-Hex-2-enoyl-CoA | cytosol | 1.3.99.3 | WP_017038743.1 or WP_017041154.1 | -
3-hydroxyacyl-CoA dehydratase (3-hydroxyhexanoyl-CoA) | (S)-3-Hydroxyhexanoyl-CoA ⇌ H2O + Trans-Hex-2-enoyl-CoA | cytosol | 4.2.1.74 | WP_017040192.1 or WP_017040421.1 | -
Acyl-CoA dehydrogenase (octanoyl-CoA) | FAD + Octanoyl-CoA (n-C8:0CoA) ⇌ FADH2 + Trans-Oct-2-enoyl-CoA | cytosol | 1.3.99.3 | WP_017038743.1 or WP_017041154.1 | -
3-hydroxyacyl-CoA dehydratase (3-hydroxyoctanoyl-CoA) | (S)-3-Hydroxyoctanoyl-CoA ⇌ H2O + Trans-Oct-2-enoyl-CoA | cytosol | 4.2.1.74 | WP_017040192.1 or WP_017040421.1 | -
Acyl-CoA dehydrogenase (dodecanoyl-CoA) | Dodecanoyl-CoA (n-C12:0CoA) + FAD → Trans-Dodec-2-enoyl-CoA + FADH2 | cytosol | 1.3.99.3 | WP_017038743.1 or WP_017041154.1 | -
3-hydroxyacyl-CoA dehydratase (3-hydroxydodecanoyl-CoA) | (S)-3-Hydroxydodecanoyl-CoA ⇌ Trans-Dodec-2-enoyl-CoA + H2O | cytosol | 4.2.1.74 | WP_017040192.1 or WP_017040421.1 | -
Acyl-CoA dehydrogenase (tetradecanoyl-CoA) | FAD + Tetradecanoyl-CoA (n-C14:0CoA) ⇌ FADH2 + Trans-Tetradec-2-enoyl-CoA | cytosol | 1.3.99.3 | WP_017038743.1 or WP_017041154.1 | -
3-cis-2-trans-enoyl-CoA isomerase | Tetradecenoyl-CoA (n-C14:1CoA) ⇌ Trans-Tetradec-2-enoyl-CoA | cytosol | 5.3.3.8 | WP_017039838.1 or WP_017040192.1 | -
3-hydroxyacyl-CoA dehydratase (3-hydroxytetradecanoyl-CoA) | (S)-3-Hydroxytetradecanoyl-CoA ⇌ H2O + Trans-Tetradec-2-enoyl-CoA | cytosol | 4.2.1.74 | WP_017040192.1 or WP_017040421.1 | -
Acyl-CoA dehydrogenase (octadecanoyl-CoA) | FAD + Stearoyl-CoA (n-C18:0CoA) ⇌ FADH2 + Trans-Octadec-2-enoyl-CoA | cytosol | - | WP_017038743.1 | -
3-cis-2-trans-enoyl-CoA isomerase | Octadecenoyl-CoA (n-C18:1CoA) ⇌ Trans-Octadec-2-enoyl-CoA | cytosol | 5.3.3.8 | WP_017039838.1 or WP_017040192.1 | -
3-hydroxyacyl-CoA dehydratase (3-hydroxyoctadecanoyl-CoA) | (S)-3-Hydroxyoctadecanoyl-CoA ⇌ H2O + Trans-Octadec-2-enoyl-CoA | cytosol | 4.2.1.134 | WP_017040192.1 or WP_017040421.1 | -
3-cis-2-trans-enoyl-CoA isomerase | Hexadecenoyl-CoA (n-C16:1CoA) ⇌ Trans-Hexadec-2-enoyl-CoA | cytosol | 5.3.3.8 | WP_017039838.1 or WP_017040192.1 | -
Acyl-CoA dehydrogenase (hexadecanoyl-CoA) | FAD + Palmitoyl-CoA (n-C16:0CoA) ⇌ FADH2 + Trans-Hexadec-2-enoyl-CoA | cytosol | 1.3.99.3 | WP_017038743.1 or WP_017041154.1 | -
3-hydroxyacyl-CoA dehydratase (3-hydroxyhexadecanoyl-CoA) | (S)-3-Hydroxyhexadecanoyl-CoA ⇌ H2O + Trans-Hexadec-2-enoyl-CoA | cytosol | 4.2.1.74 | WP_017040192.1 or WP_017040421.1 | -
Phosphatidic acid synthase (Ecoli) | Glycerol 3-phosphate + 0.14 Cis-hexadec-9-enoyl-[acyl-carrier protein] (n-C16:1) + 0.04 Myristoyl-ACP (n-C14:0ACP) + Cis-octadec-11-enoyl-[acyl-carrier protein] (n-C18:1) + 0.72 Palmitoyl-ACP (n-C16:0ACP) + 0.1 Cis-tetradec-7-enoyl-[acyl-carrier protein] (n-C14:1) → 2 Acyl carrier protein + 0.02 Phosphatidate (E.coli) | cytosol | - | WP_017036871.1 and WP_017041079.1 | -
Acetyl-CoA ACP transacylase | Acyl carrier protein + Acetyl-CoA ⇌ Acetyl-ACP + CoA | cytosol | 2.3.1.86 | WP_017034057.1 or WP_017035188.1 or WP_017036027.1 or WP_017040442.1 or WP_017040445.1 or (WP_005595964.1 and WP_017034057.1) | -
Beta-ketoacyl-ACP synthase | Acetyl-ACP + H+ + Malonyl-[acyl-carrier protein] → Acyl carrier protein + Acetoacetyl-ACP + CO2 | cytosol | 2.3.1.86 | WP_017035188.1 or WP_017036027.1 or WP_017040442.1 or WP_017040445.1 or WP_017040503.1 or (WP_017035188.1 and WP_017040442.1) | -
Malonyl-CoA-ACP transacylase | Acyl carrier protein + Malonyl-CoA ⇌ CoA + Malonyl-[acyl-carrier protein] | cytosol | 2.3.1.86 | WP_017039563.1 or (WP_005595964.1 and WP_017039563.1) | -
Beta-ketoacyl-ACP synthase (2) | Acetyl-CoA + H+ + Malonyl-[acyl-carrier protein] → Acetoacetyl-ACP + CO2 + CoA | cytosol | 2.3.1.180 | WP_017034057.1 or WP_017035188.1 or WP_017040442.1 or WP_017040445.1 or (WP_017035188.1 and WP_017040442.1) | -
3-hydroxy-myristoyl-ACP synthesis | Dodecanoyl-ACP (n-C12:0ACP) + 2 H+ + Malonyl-[acyl-carrier protein] + NADPH → (R)-3-Hydroxytetradecanoyl-[acyl-carrier protein] + Acyl carrier protein + CO2 + NADP+ | cytosol | - | (WP_017036027.1 and WP_026026469.1) or (WP_017040503.1 and WP_026026469.1) or (WP_017033629.1 and WP_017035188.1 and WP_017040442.1) or (WP_017035188.1 and WP_017036954.1 and WP_017040442.1) | -
Malonyl-ACP decarboxylase | H+ + Malonyl-[acyl-carrier protein] → Acetyl-ACP + CO2 | cytosol | 4.1.1.87 | WP_017035188.1 or WP_017036027.1 or WP_017040442.1 or WP_017040445.1 | -
CDP-Diacylglycerol synthetase (Ecoli) | CTP + H+ + 0.02 Phosphatidate (E.coli) ⇌ Diphosphate + 0.02 CDPdiacylglycerol (E coli) | cytosol | - | WP_017035069.1 | -
Phosphatidylserine syntase (Ecoli) | L-Serine + 0.02 CDPdiacylglycerol (E coli) ⇌ CMP + H+ + 0.02 Phosphatidylserine (Ecoli) | cytosol | - | WP_017040702.1 | -
Phosphatidylserine decarboxylase (Ecoli) | H+ + 0.02 Phosphatidylserine (Ecoli) → CO2 + 0.02 Phosphatidylethanolamine (ecoli) | cytosol | 4.1.1.65 | WP_017035391.1 | -
Acetyl-CoA C-acetyltransferase | 2 Acetyl-CoA ⇌ Acetoacetyl-CoA + CoA | cytosol | 2.3.1.9 | WP_017033628.1 or WP_017038353.1 or WP_026026633.1 | -
3-hydroxyacyl-CoA dehydrogenase (acetoacetyl-CoA) | Acetoacetyl-CoA + H+ + NADH ⇌ (S)-3-Hydroxybutanoyl-CoA + NAD+ | cytosol | 1.1.1.35 | WP_017040192.1 or WP_017040421.1 | -
3-hydroxyacyl-CoA dehydrogenase (acetoacetyl-CoA) | (S)-3-Hydroxybutanoyl-CoA + NAD+ → Acetoacetyl-CoA + H+ + NADH | cytosol | 1.1.1.35 | WP_017039838.1 or WP_017040192.1 or WP_017040421.1 | -
3-ketoacyl-CoA thiolase | Acetoacetyl-CoA + CoA → 2 Acetyl-CoA | cytosol | 2.3.1.9 | WP_017038353.1 or WP_026026633.1 | -
Acetyl-CoA C-acyltransferase (butanoyl-CoA) (r) | Acetyl-CoA + Butanoyl-CoA ⇌ 3-Oxohexanoyl-CoA + CoA | cytosol | 2.3.1.9 | WP_017033628.1 or WP_017038353.1 or WP_026026633.1 | -
3-hydroxyacyl-CoA dehydrogenase (3-oxohexanoyl-CoA) | 3-Oxohexanoyl-CoA + H+ + NADH ⇌ (S)-3-Hydroxyhexanoyl-CoA + NAD+ | cytosol | 1.1.1.35 | WP_017040192.1 or WP_017040421.1 | -
3-hydroxyacyl-CoA dehydrogenase (3-oxohexanoyl-CoA) | (S)-3-Hydroxyhexanoyl-CoA + NAD+ → 3-Oxohexanoyl-CoA + H+ + NADH | cytosol | 1.1.1.35 | WP_017039838.1 or WP_017040192.1 or WP_017040421.1 | -
Acetyl-CoA C-acyltransferase (hexanoyl-CoA) (r) | Acetyl-CoA + Hexanoyl-CoA (n-C6:0CoA) ⇌ 3-Oxooctanoyl-CoA + CoA | cytosol | 2.3.1.9 | WP_017038353.1 or WP_026026633.1 | -
3-hydroxyacyl-CoA dehydrogenase (3-oxooctanoyl-CoA) | 3-Oxooctanoyl-CoA + H+ + NADH ⇌ (S)-3-Hydroxyoctanoyl-CoA + NAD+ | cytosol | 1.1.1.35 | WP_017040192.1 or WP_017040421.1 | -
3-hydroxyacyl-CoA dehydrogenase (3-oxooctanoyl-CoA) | (S)-3-Hydroxyoctanoyl-CoA + NAD+ → 3-Oxooctanoyl-CoA + H+ + NADH | cytosol | 1.1.1.35 | WP_017039838.1 or WP_017040192.1 or WP_017040421.1 | -
Acetyl-CoA C-acyltransferase (octanoyl-CoA) (r) | Acetyl-CoA + Octanoyl-CoA (n-C8:0CoA) ⇌ 3-Oxodecanoyl-CoA + CoA | cytosol | 2.3.1.9 | WP_017038353.1 or WP_026026633.1 | -
3-hydroxyacyl-CoA dehydrogenase (3-oxodecanoyl-CoA) | 3-Oxodecanoyl-CoA + H+ + NADH ⇌ (S)-3-Hydroxydecanoyl-CoA + NAD+ | cytosol | 1.1.1.35 | WP_017040192.1 or WP_017040421.1 | -
3-hydroxyacyl-CoA dehydratase (3-hydroxydecanoyl-CoA) | (S)-3-Hydroxydecanoyl-CoA ⇌ Trans-Dec-2-enoyl-CoA + H2O | cytosol | 4.2.1.74 | WP_017040192.1 or WP_017040421.1 | -
Acyl-CoA dehydrogenase (decanoyl-CoA) | Decanoyl-CoA (n-C10:0CoA) + FAD ⇌ Trans-Dec-2-enoyl-CoA + FADH2 | cytosol | 1.3.99.3 | WP_017038743.1 or WP_017041154.1 | -
3-hydroxyacyl-CoA dehydrogenase (3-oxodecanoyl-CoA) | (S)-3-Hydroxydecanoyl-CoA + NAD+ → 3-Oxodecanoyl-CoA + H+ + NADH | cytosol | 1.1.1.35 | WP_017039838.1 or WP_017040192.1 or WP_017040421.1 | -
Acetyl-CoA C-acyltransferase (dodecanoyl-CoA) (r) | Acetyl-CoA + Dodecanoyl-CoA (n-C12:0CoA) ⇌ 3-Oxotetradecanoyl-CoA + CoA | cytosol | 2.3.1.9 | WP_017038353.1 or WP_026026633.1 | -
3-hydroxyacyl-CoA dehydrogenase (3-oxotetradecanoyl-CoA) | 3-Oxotetradecanoyl-CoA + H+ + NADH ⇌ (S)-3-Hydroxytetradecanoyl-CoA + NAD+ | cytosol | 1.1.1.35 | WP_017040192.1 or WP_017040421.1 | -
3-hydroxyacyl-CoA dehydrogenase (3-oxotetradecanoyl-CoA) | (S)-3-Hydroxytetradecanoyl-CoA + NAD+ → 3-Oxotetradecanoyl-CoA + H+ + NADH | cytosol | 1.1.1.35 | WP_017039838.1 or WP_017040192.1 or WP_017040421.1 | -
Acetyl-CoA C-acyltransferase (tetradecanoyl-CoA) (r) | Acetyl-CoA + Tetradecanoyl-CoA (n-C14:0CoA) ⇌ 3-Oxohexadecanoyl-CoA + CoA | cytosol | 2.3.1.9 | WP_017038353.1 or WP_026026633.1 | -
3-hydroxyacyl-CoA dehydrogenase (3-oxohexadecanoyl-CoA) | 3-Oxohexadecanoyl-CoA + H+ + NADH ⇌ (S)-3-Hydroxyhexadecanoyl-CoA + NAD+ | cytosol | 1.1.1.35 | WP_017040192.1 or WP_017040421.1 | -
3-hydroxyacyl-CoA dehydrogenase (3-oxohexadecanoyl-CoA) | (S)-3-Hydroxyhexadecanoyl-CoA + NAD+ → 3-Oxohexadecanoyl-CoA + H+ + NADH | cytosol | 1.1.1.35 | WP_017039838.1 or WP_017040192.1 or WP_017040421.1 | -
Acetyl-CoA acyltransferase (hexadecanoyl-CoA), (r) | 3-Oxooctadecanoyl-CoA + CoA ⇌ Acetyl-CoA + Palmitoyl-CoA (n-C16:0CoA) | cytosol | - | WP_017038353.1 or WP_026026633.1 | -
Acetyl-CoA carboxylase | Acetyl-CoA + ATP + Bicarbonate → ADP + H+ + Malonyl-CoA + Phosphate | cytosol | 6.4.1.2 | WP_017034850.1 and WP_017035701.1 and WP_017038736.1 and WP_017039393.1 | -
Acetyl-CoA C-acyltransferase (decanoyl-CoA) (r) | 3-Oxododecanoyl-CoA + CoA → Acetyl-CoA + Decanoyl-CoA (n-C10:0CoA) | cytosol | 2.3.1.9 | WP_017038353.1 or WP_026026633.1 | -
3-hydroxyacyl-CoA dehydrogenase (3-oxododecanoyl-CoA) | 3-Oxododecanoyl-CoA + H+ + NADH ⇌ (S)-3-Hydroxydodecanoyl-CoA + NAD+ | cytosol | 1.1.1.35 | WP_017040192.1 or WP_017040421.1 | -
3-hydroxyacyl-CoA dehydrogenase (3-oxododecanoyl-CoA) | (S)-3-Hydroxydodecanoyl-CoA + NAD+ → 3-Oxododecanoyl-CoA + H+ + NADH | cytosol | 1.1.1.35 | WP_017039838.1 or WP_017040192.1 or WP_017040421.1 | -
3-hydroxyacyl-CoA dehydrogenase (3-oxooctadecanoyl-CoA), peroxisomal | 3-Oxooctadecanoyl-CoA + H+ + NADH ⇌ (S)-3-Hydroxyoctadecanoyl-CoA + NAD+ | cytosol | 1.1.1.35 | WP_017040192.1 or WP_017040421.1 | -
3-hydroxyacyl-CoA dehydrogenase (3-oxooctadecanoyl-CoA) | (S)-3-Hydroxyoctadecanoyl-CoA + NAD+ → 3-Oxooctadecanoyl-CoA + H+ + NADH | cytosol | 1.1.1.35 | WP_017039838.1 or WP_017040192.1 or WP_017040421.1 | -

Genes: WP_017033628.1, WP_017038353.1, WP_026026633.1, WP_017034850.1, WP_017035701.1, WP_017038736.1, WP_017039393.1, WP_017038743.1, WP_017041154.1, WP_017034057.1, WP_017035188.1, WP_017036027.1, WP_017040442.1, WP_017040445.1, WP_005595964.1, WP_017039838.1, WP_017040192.1, WP_017035069.1, WP_017040421.1, WP_017040503.1, WP_026026469.1, WP_017033629.1, WP_017036954.1, WP_017039563.1, WP_017036871.1, WP_017041079.1, WP_017035391.1, WP_017040702.1